One subsystem of Path2Models BMID000000140869, a genome-scale metabolic model of Mycobacterium marinum (strain ATCC BAA-535 / M): 24 reactions and 28 genes.
The model assigns no subsystems; reactions are grouped by the KEGG pathway of their KEGG reaction, so a group may be only a fragment of its pathway. Arrows are two-way because the pipeline did not curate directions.

reaction | equation | compartment | EC | gene rule | PMID
R03898 | H2O + citraconate(2-) <-> D-erythro-3-methylmalate(2-) | intracellular | 4.2.1.35 | MMAR_1726 or MMAR_1727 | -
(2R,3S)-3-methylmalate:NAD+ oxidoreductase | NADH(2-) + CO(2) + 2-oxobutanoate <-> D-erythro-3-methylmalate(2-) + NAD(+) | intracellular | 1.1.1.85, 1.1.1.n5 | MMAR_1716 | -
3-Isopropylmalate:NAD+ oxidoreductase | H(+) + NADH(2-) + (2S)-2-isopropyl-3-oxosuccinate(2-) <-> NAD(+) + (2R,3S)-3-isopropylmalate(2-) | intracellular | 1.1.1.85 | MMAR_1716 | -
3-Isopropylmalate hydro-lyase | (2R,3S)-3-isopropylmalate(2-) <-> 2-isopropylmaleate(2-) + H2O | intracellular | 4.2.1.33 | MMAR_1726 or MMAR_1727 or MetaCyc_GJOB_1736_MONOMER or MetaCyc_GJOB_1737_MONOMER | -
2-Isopropylmalate hydro-lyase | (2S)-2-isopropylmalate(2-) <-> 2-isopropylmaleate(2-) + H2O | intracellular | 4.2.1.33 | MMAR_1726 or MMAR_1727 | -
L-leucine:NAD+ oxidoreductase (deaminating) | H(+) + NADH(2-) + NH4(+) + 4-methyl-2-oxopentanoate <-> L-leucine zwitterion + H2O + NAD(+) | intracellular | 1.4.1.9 | MMAR_3255 | -
L-Leucine:2-oxoglutarate aminotransferase | 4-methyl-2-oxopentanoate + L-glutamate <-> L-leucine zwitterion + 2-oxoglutarate | intracellular | 2.6.1.42, 2.6.1.6, 2.6.1.67 | MMAR_3255 or MetaCyc_GJOB_3274_MONOMER | -
L-Valine:2-oxoglutarate aminotransferase | 3-methyl-2-oxobutanoate + L-glutamate <-> L-valine zwitterion + 2-oxoglutarate | intracellular | 2.6.1.42, 2.6.1.6 | MMAR_3255 or MMAR_0610 or MetaCyc_GJOB_3274_MONOMER | -
L-Isoleucine:2-oxoglutarate aminotransferase | 2-oxoglutarate + L-isoleucine zwitterion <-> (S)-3-methyl-2-oxovalerate + L-glutamate | intracellular | 2.6.1.42, 2.6.1.67 | MMAR_3255 or MetaCyc_GJOB_3274_MONOMER | -
(R)-2,3-Dihydroxy-3-methylpentanoate hydro-lyase | H2O + (S)-3-methyl-2-oxovalerate <-> (2R,3R)-2,3-dihydroxy-3-methylpentanoate | intracellular | 4.2.1.9 | MMAR_0432 or MetaCyc_GJOB_431_MONOMER | -
(R)-2,3-Dihydroxy-3-methylpentanoate:NADP+ oxidoreductase (isomerizing) | H(+) + (R)-3-hydroxy-3-methyl-2-oxopentanoate + NADPH <-> (2R,3R)-2,3-dihydroxy-3-methylpentanoate + NADP(+) | intracellular | 1.1.1.86 | MMAR_1712 | -
(R)-2,3-Dihydroxy-3-methylbutanoate:NADP+ oxidoreductase (isomerizing) | H(+) + 3-hydroxy-3-methyl-2-oxobutanoate + NADPH <-> NADP(+) + 2,3-dihydroxy-3-methylbutanoate | intracellular | 1.1.1.86 | MMAR_1712 | -
2,3-Dihydroxy-3-methylbutanoate hydro-lyase | 2,3-dihydroxy-3-methylbutanoate <-> H2O + 3-methyl-2-oxobutanoate | intracellular | 4.2.1.9 | MMAR_0432 or MetaCyc_GJOB_431_MONOMER | -
acetyl-CoA:3-methyl-2-oxobutanoate C-acetyltransferase (thioester-hydrolysing, carboxymethyl-forming) | H2O + acetyl-CoA(4-) + 3-methyl-2-oxobutanoate <-> H(+) + CoA + (2S)-2-isopropylmalate(2-) | intracellular | 2.3.3.13, 4.1.3.12 | MMAR_5225 or MetaCyc_GJOB_5271_MONOMER | -
L-Valine:pyruvate aminotransferase | 3-methyl-2-oxobutanoate + L-alanine zwitterion <-> L-valine zwitterion + pyruvate | intracellular | 2.6.1.66 | MMAR_0610 or MMAR_3255 | -
pyruvate:2-oxobutanoate acetaldehydetransferase (decarboxylating) | H(+) + 2-oxobutanoate + pyruvate <-> (S)-2-hydroxy-2-ethyl-3-oxobutanoate + CO(2) | intracellular | 2.2.1.6, 4.1.3.18 | MMAR_1508 or MMAR_1710 or MMAR_1711 or MMAR_2332 or MMAR_2697 or MMAR_3281 or MMAR_4997 or MetaCyc_GJOB_1514_MONOMER or MetaCyc_GJOB_1718_MONOMER or MetaCyc_GJOB_1719_MONOMER or MetaCyc_GJOB_2347_MONOMER or MetaCyc_GJOB_3300_MONOMER | -
(S)-2-Aceto-2-hydroxybutanoate:NADP+ oxidoreductase (isomerizing) | (S)-2-hydroxy-2-ethyl-3-oxobutanoate <-> (R)-3-hydroxy-3-methyl-2-oxopentanoate | intracellular | 1.1.1.86, 5.4.99.3 | MMAR_1712 | -
pyruvate:pyruvate acetaldehydetransferase (decarboxylating) | H(+) + 2 pyruvate <-> CO(2) + 2-acetyllactate | intracellular | 2.2.1.6, 4.1.3.18 | MMAR_1508 or MMAR_1710 or MMAR_1711 or MMAR_2332 or MMAR_2697 or MMAR_3281 or MMAR_4997 or MetaCyc_GJOB_1514_MONOMER or MetaCyc_GJOB_1718_MONOMER or MetaCyc_GJOB_1719_MONOMER or MetaCyc_GJOB_2347_MONOMER or MetaCyc_GJOB_3300_MONOMER | -
2-Acetolactate methylmutase | 3-hydroxy-3-methyl-2-oxobutanoate <-> 2-acetyllactate | intracellular | 1.1.1.86, 5.4.99.3 | MMAR_1712 | -
R01652 | H(+) + (2S)-2-isopropyl-3-oxosuccinate(2-) <-> CO(2) + 4-methyl-2-oxopentanoate | intracellular | 1.1.1.85 | MMAR_1716 | -
L-Valine:NAD+ oxidoreductase(deaminating) | H(+) + NADH(2-) + NH4(+) + 3-methyl-2-oxobutanoate <-> L-valine zwitterion + H2O + NAD(+) | intracellular | 1.4.1.23, 1.4.1.9 | MMAR_0610 or MMAR_3255 | -
L-Isoleucine:NAD+ oxidoreductase(deaminating) | H2O + L-isoleucine zwitterion + NAD(+) <-> H(+) + NADH(2-) + NH4(+) + (S)-3-methyl-2-oxovalerate | intracellular | 1.4.1.9 | MMAR_3255 | -
L-threonine ammonia-lyase (2-oxobutanoate-forming) | NH4(+) + 2-oxobutanoate <-> L-threonine zwitterion | intracellular | 4.3.1.19 | MMAR_2374 or MetaCyc_GJOB_207_MONOMER or MetaCyc_GJOB_2389_MONOMER | -
(R)-2-Methylmalate hydro-lyase | H2O + citraconate(2-) <-> D-citramalate(2-) | intracellular | 4.2.1.35 | MMAR_1726 or MMAR_1727 | -

Subsystem: Valine, leucine and isoleucine biosynthesis